AGORA2 Lactobacillus rhamnosus R0011: Fatty acid synthesis
Organism: Lactobacillus rhamnosus R0011
103 reactions and 8 genes.
Reactions are grouped by the subsystem they have in other AGORA2 strains.

1. 10-methyl-undecanoyl-ACPmalonyl-[acyl-carrier-protein] C-acyltransferase (decarboxylating) (3OAS10M11), EC 2.3.1.41
   10-methyl-undecanoyl-ACP + proton + Malonyl-[acyl-carrier protein] -> 12-methyl-3-oxo-tridecanoyl-ACP + acyl carrier protein + Carbon dioxide  (cytoplasm)
   Genes: R0011_RS01505 and R0011_RS01480

2. 12-methyl-3-oxo-tridecanoyl-ACPNADP+ oxidoreductase (3OAR12M13), EC 1.1.1.100
   12-methyl-3-oxo-tridecanoyl-ACP + proton + Nicotinamide adenine dinucleotide phosphate - reduced <-> 12-methyl-3-hydroxy-tridecanoyl-ACP + Nicotinamide adenine dinucleotide phosphate  (cytoplasm)
   Genes: R0011_RS13165 or R0011_RS05310 or R0011_RS07915 or R0011_RS01500 or R0011_RS05270

3. 12-methyl-tridecanoyl-ACPmalonyl-[acyl-carrier-protein] C-acyltransferase (decarboxylating) (3OAS12M13), EC 2.3.1.41
   12-methyl-tridecanoyl-ACP + proton + Malonyl-[acyl-carrier protein] -> 14-methyl-3-oxo-pentadecanoyl-ACP + acyl carrier protein + Carbon dioxide  (cytoplasm)
   Genes: R0011_RS01505 and R0011_RS01480

4. 14-methyl-3-oxo-pentadecanoyl-ACPNADP+ oxidoreductase (3OAR14M15), EC 1.1.1.100
   14-methyl-3-oxo-pentadecanoyl-ACP + proton + Nicotinamide adenine dinucleotide phosphate - reduced <-> 14-methyl-3-hydroxy-pentadecanoyl-ACP + Nicotinamide adenine dinucleotide phosphate  (cytoplasm)
   Genes: R0011_RS01500 or R0011_RS05270 or R0011_RS07915 or R0011_RS05310 or R0011_RS13165

5. 2-methylpropionyl-ACPmalonyl-[acyl-carrier-protein] C-acyltransferase (decarboxylating) (3OAS2M3), EC 2.3.1.41
   2-methylpropionyl-ACP,isobutyryl-ACP + proton + Malonyl-[acyl-carrier protein] -> 4-methyl-3-oxo-pentanoyl-ACP + acyl carrier protein + Carbon dioxide  (cytoplasm)
   Genes: R0011_RS01480 and R0011_RS01505

6. 4-methyl-3-oxo-pentanoyl-ACPNADP+ oxidoreductase (3OAR4M5), EC 1.1.1.100
   4-methyl-3-oxo-pentanoyl-ACP + proton + Nicotinamide adenine dinucleotide phosphate - reduced <-> 4-methyl-3-hydroxy-pentanoyl-ACP + Nicotinamide adenine dinucleotide phosphate  (cytoplasm)
   Genes: R0011_RS07915 or R0011_RS13165 or R0011_RS05310 or R0011_RS05270 or R0011_RS01500

7. 3-methylbutanoyl-ACPmalonyl-[acyl-carrier-protein] C-acyltransferase (decarboxylating) (3OAS3M4), EC 2.3.1.41
   3-methylbutanoyl-ACP,isovaleryl-ACP + proton + Malonyl-[acyl-carrier protein] -> 5-methyl-3-oxo-hexanoyl-ACP + acyl carrier protein + Carbon dioxide  (cytoplasm)
   Genes: R0011_RS01505 and R0011_RS01480

8. 5-methyl-3-oxo-hexanoyl-ACPNADP+ oxidoreductase (3OAR5M6), EC 1.1.1.100
   5-methyl-3-oxo-hexanoyl-ACP + proton + Nicotinamide adenine dinucleotide phosphate - reduced <-> 5-methyl-3-hydroxy-hexanoyl-ACP + Nicotinamide adenine dinucleotide phosphate  (cytoplasm)
   Genes: R0011_RS07915 or R0011_RS13165 or R0011_RS05310 or R0011_RS05270 or R0011_RS01500

9. 5-methyl-3-hydroxy-hexanoyl-ACP hydro-lyase (3HAD5M6), EC 4.2.1.59
   5-methyl-3-hydroxy-hexanoyl-ACP -> 5-methyl-trans-hex-2-enoyl-ACP + Water  (cytoplasm)

10. 5mthex2eACP[c][e]:nad[c]P+ oxidoreductase (A-specific) (EAR5M6), EC 1.3.1.10
   5-methyl-trans-hex-2-enoyl-ACP + proton + Nicotinamide adenine dinucleotide phosphate - reduced -> 5-methyl-hexanoyl-ACP + Nicotinamide adenine dinucleotide phosphate  (cytoplasm)

11. 5-methyl-hexanoyl-ACPmalonyl-[acyl-carrier-protein] C-acyltransferase (decarboxylating) (3OAS5M6), EC 2.3.1.41
   5-methyl-hexanoyl-ACP + proton + Malonyl-[acyl-carrier protein] -> 7-methyl-3-oxo-octanoyl-ACP + acyl carrier protein + Carbon dioxide  (cytoplasm)
   Genes: R0011_RS01505 and R0011_RS01480

12. 7-methyl-3-oxo-octanoyl-ACPNADP+ oxidoreductase (3OAR7M8), EC 1.1.1.100
   7-methyl-3-oxo-octanoyl-ACP + proton + Nicotinamide adenine dinucleotide phosphate - reduced <-> 7-methyl-3-hydroxy-octanoyl-ACP + Nicotinamide adenine dinucleotide phosphate  (cytoplasm)
   Genes: R0011_RS07915 or R0011_RS13165 or R0011_RS05310 or R0011_RS05270 or R0011_RS01500

13. 7-methyl-3-hydroxy-octanoyl-ACP hydro-lyase (3HAD7M8), EC 4.2.1.59
   7-methyl-3-hydroxy-octanoyl-ACP -> 7-methyl-trans-oct-2-enoyl-ACP + Water  (cytoplasm)

14. 7mtoct2eACP[c][e]:nad[c]P+ oxidoreductase (A-specific) (EAR7M8), EC 1.3.1.10
   7-methyl-trans-oct-2-enoyl-ACP + proton + Nicotinamide adenine dinucleotide phosphate - reduced -> 7-methyl-octanoyl-ACP + Nicotinamide adenine dinucleotide phosphate  (cytoplasm)

15. 7-methyl-octanoyl-ACPmalonyl-[acyl-carrier-protein] C-acyltransferase (decarboxylating) (3OAS7M8), EC 2.3.1.41
   7-methyl-octanoyl-ACP + proton + Malonyl-[acyl-carrier protein] -> 9-methyl-3-oxo-decanoyl-ACP + acyl carrier protein + Carbon dioxide  (cytoplasm)
   Genes: R0011_RS01505 and R0011_RS01480

16. 9-methyl-3-oxo-decanoyl-ACPNADP+ oxidoreductase (3OAR9M10), EC 1.1.1.100
   9-methyl-3-oxo-decanoyl-ACP + proton + Nicotinamide adenine dinucleotide phosphate - reduced <-> 9-methyl-3-hydroxy-decanoyl-ACP + Nicotinamide adenine dinucleotide phosphate  (cytoplasm)
   Genes: R0011_RS07915 or R0011_RS13165 or R0011_RS05310 or R0011_RS01500 or R0011_RS05270

17. 9-methyl-3-hydroxy-decanoyl-ACP hydro-lyase (3HAD9M10), EC 4.2.1.59
   9-methyl-3-hydroxy-decanoyl-ACP -> 9-methyl-trans-dec-2-enoyl-ACP + Water  (cytoplasm)

18. 9mtdec2eACP[c][e]:nad[c]P+ oxidoreductase (A-specific (EAR9M10), EC 1.3.1.10
   9-methyl-trans-dec-2-enoyl-ACP + proton + Nicotinamide adenine dinucleotide phosphate - reduced -> 9-methyl-decanoyl-ACP + Nicotinamide adenine dinucleotide phosphate  (cytoplasm)

19. 9-methyl-decanoyl-ACPmalonyl-[acyl-carrier-protein] C-acyltransferase (decarboxylating) (3OAS9M10), EC 2.3.1.41
   9-methyl-decanoyl-ACP + proton + Malonyl-[acyl-carrier protein] -> 11-methyl-3-oxo-dodecanoyl-ACP + acyl carrier protein + Carbon dioxide  (cytoplasm)
   Genes: R0011_RS01505 and R0011_RS01480

20. 11-methyl-3-oxo-dodecanoyl-ACPNADP+ oxidoreductase (3OAR11M12), EC 1.1.1.100
   11-methyl-3-oxo-dodecanoyl-ACP + proton + Nicotinamide adenine dinucleotide phosphate - reduced <-> 11-methyl-3-hydroxy-dodecanoyl-ACP + Nicotinamide adenine dinucleotide phosphate  (cytoplasm)
   Genes: R0011_RS05310 or R0011_RS13165 or R0011_RS07915 or R0011_RS01500 or R0011_RS05270

21. 11-methyl-3-hydroxy-dodecanoyl-ACP hydro-lyase (3HAD11M12), EC 4.2.1.59
   11-methyl-3-hydroxy-dodecanoyl-ACP -> 11-methyl-trans-dodec-2-enoyl-ACP + Water  (cytoplasm)

22. 11mtddec2eACP[c][e]:nad[c]P+ oxidoreductase (A-specific) (EAR11M12), EC 1.3.1.10
   11-methyl-trans-dodec-2-enoyl-ACP + proton + Nicotinamide adenine dinucleotide phosphate - reduced -> 11-methyl-dodecanoyl-ACP + Nicotinamide adenine dinucleotide phosphate  (cytoplasm)

23. 11-methyl-dodecanoyl-ACPmalonyl-[acyl-carrier-protein] C-acyltransferase (decarboxylating) (3OAS11M12), EC 2.3.1.41
   11-methyl-dodecanoyl-ACP + proton + Malonyl-[acyl-carrier protein] -> 13-methyl-3-oxo-tetra-decanoyl-ACP + acyl carrier protein + Carbon dioxide  (cytoplasm)
   Genes: R0011_RS01505 and R0011_RS01480

24. 13-methyl-3-oxo-tetra-decanoyl-ACPNADP+ oxidoreductase (3OAR13M14), EC 1.1.1.100
   13-methyl-3-oxo-tetra-decanoyl-ACP + proton + Nicotinamide adenine dinucleotide phosphate - reduced <-> 13-methyl-3-hydroxy-tetra-decanoyl-ACP + Nicotinamide adenine dinucleotide phosphate  (cytoplasm)
   Genes: R0011_RS05270 or R0011_RS01500 or R0011_RS05310 or R0011_RS13165 or R0011_RS07915

25. 13-methyl-3-hydroxy-tetra-decanoyl-ACP hydro-lyase (3HAD13M14), EC 4.2.1.59
   13-methyl-3-hydroxy-tetra-decanoyl-ACP -> 13-methyl-trans-tetra-dec-2-enoyl-ACP + Water  (cytoplasm)

26. 13mtmrs2eACP[c][e]:nad[c]P+ oxidoreductase (A-specific) (EAR13M14), EC 1.3.1.10
   13-methyl-trans-tetra-dec-2-enoyl-ACP + proton + Nicotinamide adenine dinucleotide phosphate - reduced -> 13-methyl-tetra-decanoyl-ACP + Nicotinamide adenine dinucleotide phosphate  (cytoplasm)

27. 13-methyl-tetra-decanoyl-ACPmalonyl-[acyl-carrier-protein] C-acyltransferase (decarboxylating) (3OAS13M14), EC 2.3.1.41
   13-methyl-tetra-decanoyl-ACP + proton + Malonyl-[acyl-carrier protein] -> 15-methyl-3-oxo-hexa-decanoyl-ACP + acyl carrier protein + Carbon dioxide  (cytoplasm)
   Genes: R0011_RS01480 and R0011_RS01505

28. 15-methyl-3-oxo-hexa-decanoyl-ACPNADP+ oxidoreductase (3OAR15M16), EC 1.1.1.100
   15-methyl-3-oxo-hexa-decanoyl-ACP + proton + Nicotinamide adenine dinucleotide phosphate - reduced <-> 15-methyl-3-hydroxy-hexa-decanoyl-ACP + Nicotinamide adenine dinucleotide phosphate  (cytoplasm)
   Genes: R0011_RS13165 or R0011_RS05310 or R0011_RS07915 or R0011_RS01500 or R0011_RS05270

29. 15-methyl-3-hydroxy-hexa-decanoyl-ACP hydro-lyase (3HAD15M16), EC 4.2.1.59
   15-methyl-3-hydroxy-hexa-decanoyl-ACP -> 15-methyl-trans-hexa-dec-2-enoyl-ACP + Water  (cytoplasm)

30. 15-methyl-trans-hexa-dec-2-enoyl-ACPNAD+ oxidoreductase (A-specific) (EAR15M16x), EC 1.3.1.9
   15-methyl-trans-hexa-dec-2-enoyl-ACP + proton + Nicotinamide adenine dinucleotide - reduced -> 15-methyl-hexa-decanoyl-ACP + Nicotinamide adenine dinucleotide  (cytoplasm)

31. 4-methyl-3-oxo-hexanoyl-ACPmalonyl-[acyl-carrier-protein] C-acyltransferase (decarboxylating) (3OAS4M3O6), EC 2.3.1.41
   2-methylbutanoyl-ACP,2-methylbutyryl-ACP + proton + Malonyl-[acyl-carrier protein] -> 4-methyl-3-oxo-hexanoyl-ACP + acyl carrier protein + Carbon dioxide  (cytoplasm)
   Genes: R0011_RS01480 and R0011_RS01505

32. 4-methyl-3-oxo-hexanoyl-ACPNADP+ oxidoreductase (3OAR4M6), EC 1.1.1.100
   4-methyl-3-oxo-hexanoyl-ACP + proton + Nicotinamide adenine dinucleotide phosphate - reduced <-> 4-methyl-3-hydroxy-hexanoyl-ACP + Nicotinamide adenine dinucleotide phosphate  (cytoplasm)
   Genes: R0011_RS05270 or R0011_RS01500 or R0011_RS05310 or R0011_RS13165 or R0011_RS07915

33. 4-methyl-3-hydroxy-hexanoyl-ACP hydro-lyase (3HAD4M6), EC 4.2.1.59
   4-methyl-3-hydroxy-hexanoyl-ACP -> 4-methyl-trans-hex-2-enoyl-ACP + Water  (cytoplasm)

34. 4mthex2eACP[c][e]:nad[c]P+ oxidoreductase (A-specific) (EAR4M6), EC 1.3.1.10
   4-methyl-trans-hex-2-enoyl-ACP + proton + Nicotinamide adenine dinucleotide phosphate - reduced -> 4-methyl-hexanoyl-ACP + Nicotinamide adenine dinucleotide phosphate  (cytoplasm)

35. 4-methyl-hexanoyl-ACPmalonyl-[acyl-carrier-protein] C-acyltransferase (decarboxylating) (3OAS4M6), EC 2.3.1.41
   4-methyl-hexanoyl-ACP + proton + Malonyl-[acyl-carrier protein] -> 6-methyl-3-oxo-octanoyl-ACP + acyl carrier protein + Carbon dioxide  (cytoplasm)
   Genes: R0011_RS01505 and R0011_RS01480

36. 6-methyl-3-oxo-octanoyl-ACPNADP+ oxidoreductase (3OAR6M8), EC 1.1.1.100
   6-methyl-3-oxo-octanoyl-ACP + proton + Nicotinamide adenine dinucleotide phosphate - reduced <-> 6-methyl-3-hydroxy-octanoyl-ACP + Nicotinamide adenine dinucleotide phosphate  (cytoplasm)
   Genes: R0011_RS13165 or R0011_RS05310 or R0011_RS07915 or R0011_RS05270 or R0011_RS01500

37. 6-methyl-3-hydroxy-octanoyl-ACP hydro-lyase (3HAD6M8), EC 4.2.1.59
   6-methyl-3-hydroxy-octanoyl-ACP -> 6-methyl-trans-oct-2-enoyl-ACP + Water  (cytoplasm)

38. 6mtoct2eACP[c][e]:nad[c]P+ oxidoreductase (A-specific) (EAR6M8), EC 1.3.1.10
   6-methyl-trans-oct-2-enoyl-ACP + proton + Nicotinamide adenine dinucleotide phosphate - reduced -> 6-methyl-octanoyl-ACP + Nicotinamide adenine dinucleotide phosphate  (cytoplasm)

39. 6-methyl-octanoyl-ACPmalonyl-[acyl-carrier-protein] C-acyltransferase (decarboxylating) (3OAS6M8), EC 2.3.1.41
   6-methyl-octanoyl-ACP + proton + Malonyl-[acyl-carrier protein] -> 8-methyl-3-oxo-decanoyl-ACP + acyl carrier protein + Carbon dioxide  (cytoplasm)
   Genes: R0011_RS01505 and R0011_RS01480

40. 8-methyl-3-oxo-decanoyl-ACPNADP+ oxidoreductase (3OAR8M10), EC 1.1.1.100
   8-methyl-3-oxo-decanoyl-ACP + proton + Nicotinamide adenine dinucleotide phosphate - reduced <-> 8-methyl-3-hydroxy-decanoyl-ACP + Nicotinamide adenine dinucleotide phosphate  (cytoplasm)
   Genes: R0011_RS13165 or R0011_RS05310 or R0011_RS07915 or R0011_RS05270 or R0011_RS01500

41. 8-methyl-3-hydroxy-decanoyl-ACP hydro-lyase (3HAD8M10), EC 4.2.1.59
   8-methyl-3-hydroxy-decanoyl-ACP -> 8-methyl-trans-dec-2-enoyl-ACP + Water  (cytoplasm)

42. 8mtdec2eACP[c][e]:nad[c]P+ oxidoreductase (A-specific) (EAR8M10), EC 1.3.1.10
   8-methyl-trans-dec-2-enoyl-ACP + proton + Nicotinamide adenine dinucleotide phosphate - reduced -> 8-methyl-decanoyl-ACP + Nicotinamide adenine dinucleotide phosphate  (cytoplasm)

43. 8-methyl-decanoyl-ACPmalonyl-[acyl-carrier-protein] C-acyltransferase (decarboxylating) (3OAS8M10), EC 2.3.1.41
   8-methyl-decanoyl-ACP + proton + Malonyl-[acyl-carrier protein] -> 10-methyl-3-oxo-dodecanoyl-ACP + acyl carrier protein + Carbon dioxide  (cytoplasm)
   Genes: R0011_RS01480 and R0011_RS01505

44. 10-methyl-3-oxo-dodecanoyl-ACPNADP+ oxidoreductase (3OAR10M12), EC 1.1.1.100
   10-methyl-3-oxo-dodecanoyl-ACP + proton + Nicotinamide adenine dinucleotide phosphate - reduced <-> 10-methyl-3-hydroxy-dodecanoyl-ACP + Nicotinamide adenine dinucleotide phosphate  (cytoplasm)
   Genes: R0011_RS05270 or R0011_RS01500 or R0011_RS05310 or R0011_RS13165 or R0011_RS07915

45. 10-methyl-3-hydroxy-dodecanoyl-ACP hydro-lyase (3HAD10M12), EC 4.2.1.59
   10-methyl-3-hydroxy-dodecanoyl-ACP -> 10-methyl-trans-dodec-2-enoyl-ACP + Water  (cytoplasm)

46. 10mtddec2eACP[c][e]:nad[c]P+ oxidoreductase (A-specific) (EAR10M12), EC 1.3.1.10
   10-methyl-trans-dodec-2-enoyl-ACP + proton + Nicotinamide adenine dinucleotide phosphate - reduced -> 10-methyl-dodecanoyl-ACP + Nicotinamide adenine dinucleotide phosphate  (cytoplasm)

47. 10-methyl-dodecanoyl-ACPmalonyl-[acyl-carrier-protein] C-acyltransferase (decarboxylating) (3OAS10M12), EC 2.3.1.41
   10-methyl-dodecanoyl-ACP + proton + Malonyl-[acyl-carrier protein] -> 12-methyl-3-oxo-tetra-decanoyl-ACP + acyl carrier protein + Carbon dioxide  (cytoplasm)
   Genes: R0011_RS01480 and R0011_RS01505

48. 12-methyl-3-oxo-tetra-decanoyl-ACPNADP+ oxidoreductase (3OAR12M14), EC 1.1.1.100
   12-methyl-3-oxo-tetra-decanoyl-ACP + proton + Nicotinamide adenine dinucleotide phosphate - reduced <-> 12-methyl-3-hydroxy-tetra-decanoyl-ACP + Nicotinamide adenine dinucleotide phosphate  (cytoplasm)
   Genes: R0011_RS07915 or R0011_RS13165 or R0011_RS05310 or R0011_RS05270 or R0011_RS01500

49. 12-methyl-3-hydroxy-tetra-decanoyl-ACP hydro-lyase (3HAD12M14), EC 4.2.1.59
   12-methyl-3-hydroxy-tetra-decanoyl-ACP -> 12-methyl-trans-tetra-dec-2-enoyl-ACP + Water  (cytoplasm)

50. 12mtmrs2eACP[c][e]:nad[c]P+ oxidoreductase (A-specific) (EAR12M14), EC 1.3.1.10
   12-methyl-trans-tetra-dec-2-enoyl-ACP + proton + Nicotinamide adenine dinucleotide phosphate - reduced -> 12-methyl-tetra-decanoyl-ACP + Nicotinamide adenine dinucleotide phosphate  (cytoplasm)

51. 12-methyl-tetra-decanoyl-ACPmalonyl-[acyl-carrier-protein] C-acyltransferase (decarboxylating) (3OAS12M14), EC 2.3.1.41
   12-methyl-tetra-decanoyl-ACP + proton + Malonyl-[acyl-carrier protein] -> 14-methyl-3-oxo-hexa-decanoyl-ACP + acyl carrier protein + Carbon dioxide  (cytoplasm)
   Genes: R0011_RS01505 and R0011_RS01480

52. 14-methyl-3-oxo-hexa-decanoyl-ACPNADP+ oxidoreductase (3OAR14M16), EC 1.1.1.100
   14-methyl-3-oxo-hexa-decanoyl-ACP + proton + Nicotinamide adenine dinucleotide phosphate - reduced <-> 14-methyl-3-hydroxy-hexa-decanoyl-ACP + Nicotinamide adenine dinucleotide phosphate  (cytoplasm)
   Genes: R0011_RS01500 or R0011_RS05270 or R0011_RS07915 or R0011_RS05310 or R0011_RS13165

53. 14-methyl-3-hydroxy-hexa-decanoyl-ACP hydro-lyase (3HAD14M16), EC 4.2.1.59
   14-methyl-3-hydroxy-hexa-decanoyl-ACP -> 14-methyl-trans-hexa-dec-2-enoyl-ACP + Water  (cytoplasm)

54. 14mtpalm2eACP[c][e]:nad[c]P+ oxidoreductase (A-specific) (EAR14M16), EC 1.3.1.10
   14-methyl-trans-hexa-dec-2-enoyl-ACP + proton + Nicotinamide adenine dinucleotide phosphate - reduced -> 14-methyl-hexa-decanoyl-ACP + Nicotinamide adenine dinucleotide phosphate  (cytoplasm)

55. 4-methyl-pentanoyl-ACPmalonyl-[acyl-carrier-protein] C-acyltransferase (decarboxylating) (3OAS4M5), EC 2.3.1.41
   4-methyl-pentanoyl-ACP + proton + Malonyl-[acyl-carrier protein] -> 6-methyl-3-oxo-heptanoyl-ACP + acyl carrier protein + Carbon dioxide  (cytoplasm)
   Genes: R0011_RS01505 and R0011_RS01480

56. 6-methyl-3-oxo-heptanoyl-ACPNADP+ oxidoreductase (3OAR6M7), EC 1.1.1.100
   6-methyl-3-oxo-heptanoyl-ACP + proton + Nicotinamide adenine dinucleotide phosphate - reduced <-> 6-methyl-3-hydroxy-heptanoyl-ACP + Nicotinamide adenine dinucleotide phosphate  (cytoplasm)
   Genes: R0011_RS05270 or R0011_RS01500 or R0011_RS05310 or R0011_RS13165 or R0011_RS07915

57. 6-methyl-heptanoyl-ACPmalonyl-[acyl-carrier-protein] C-acyltransferase (decarboxylating) (3OAS6M7), EC 2.3.1.41
   6-methyl-heptanoyl-ACP + proton + Malonyl-[acyl-carrier protein] -> 8-methyl-3-oxo-nonanoyl-ACP + acyl carrier protein + Carbon dioxide  (cytoplasm)
   Genes: R0011_RS01505 and R0011_RS01480

58. 8-methyl-3-oxo-nonanoyl-ACPNADP+ oxidoreductase (3OAR8M9), EC 1.1.1.100
   8-methyl-3-oxo-nonanoyl-ACP + proton + Nicotinamide adenine dinucleotide phosphate - reduced <-> 8-methyl-3-hydroxy-nonanoyl-ACP + Nicotinamide adenine dinucleotide phosphate  (cytoplasm)
   Genes: R0011_RS05310 or R0011_RS13165 or R0011_RS07915 or R0011_RS05270 or R0011_RS01500

59. 8-methyl-nonanoyl-ACPmalonyl-[acyl-carrier-protein] C-acyltransferase (decarboxylating) (3OAS8M9), EC 2.3.1.41
   8-methyl-nonanoyl-ACP + proton + Malonyl-[acyl-carrier protein] -> 10-methyl-3-oxo-undecanoyl-ACP + acyl carrier protein + Carbon dioxide  (cytoplasm)
   Genes: R0011_RS01480 and R0011_RS01505

60. 10-methyl-3-oxo-undecanoyl-ACPNADP+ oxidoreductase (3OAR10M11), EC 1.1.1.100
   10-methyl-3-oxo-undecanoyl-ACP + proton + Nicotinamide adenine dinucleotide phosphate - reduced <-> 10-methyl-3-hydroxy-undecanoyl-ACP + Nicotinamide adenine dinucleotide phosphate  (cytoplasm)
   Genes: R0011_RS05310 or R0011_RS13165 or R0011_RS07915 or R0011_RS01500 or R0011_RS05270

61. Fatty-Acid- Coenzyme A Ligase (Tetradecanoate) (FACOAL140i), EC 6.2.1.3
   ATP + Coenzyme A + tetradecanoate (n-C14:0) -> AMP + Diphosphate + Tetradecanoyl-CoA (n-C14:0CoA)  (cytoplasm)
   Genes: R0011_RS02865

62. C160 Fatty Acid Activation (FACOAL160i), EC 6.2.1.3
   ATP + Coenzyme A + Hexadecanoate (n-C16:0) -> AMP + Palmitoyl-CoA (n-C16:0CoA) + Diphosphate  (cytoplasm)
   Genes: R0011_RS02865

63. Fatty-Acid- Coenzyme A Ligase (Hexadecenoate) (FACOAL161)
   ATP + Coenzyme A + Hexadecenoate (n-C16:1) <-> AMP + Hexadecenoyl-CoA (n-C16:1CoA) + Diphosphate  (cytoplasm)
   Genes: R0011_RS02865

64. C180 Fatty Acid Activation (FACOAL180i), EC 6.2.1.3
   ATP + Coenzyme A + octadecanoate (n-C18:0) -> AMP + Diphosphate + Stearoyl-CoA (n-C18:0CoA)  (cytoplasm)
   Genes: R0011_RS02865

65. C181 Fatty Acid Activation (FACOAL181i), EC 6.2.1.3
   ATP + Coenzyme A + octadecenoate (n-C18:1) -> AMP + Octadecenoyl-CoA (n-C18:1CoA) + Diphosphate  (cytoplasm)
   Genes: R0011_RS02865

66. fatty-acid--CoA ligase (ANTEISO15) (FACOALAI15), EC 6.2.1.3
   ATP + Coenzyme A + Fatty acid (Anteiso-C15:0) <-> fa4coa,Anteiso-C15:0 CoA Anteisopentadecanoyl-CoA + AMP + Diphosphate  (cytoplasm)
   Genes: R0011_RS02865

67. fatty-acid--CoA ligase (ANTEISO17) (FACOALAI17), EC 6.2.1.3
   ATP + Coenzyme A + Fatty acid (Anteiso-C17:0) <-> fa12coa,Anteiso-C17:0 CoA Anteisoheptadecanoyl-CoA + AMP + Diphosphate  (cytoplasm)
   Genes: R0011_RS02865

68. fatty-acid--CoA ligase (ISO14) (FACOALI14), EC 6.2.1.3
   ATP + Coenzyme A + Fatty acid (Iso-C14:0) <-> AMP + fa1coa,Iso-C14:0 CoA Isotetradecanoyl-CoA + Diphosphate  (cytoplasm)
   Genes: R0011_RS02865

69. fatty-acid--CoA ligase (ISO15) (FACOALI15), EC 6.2.1.3
   ATP + Coenzyme A + Fatty acid (Iso-C15:0) <-> AMP + fa3coa,Iso-C15:0 CoA Isopentadecanoyl-CoA + Diphosphate  (cytoplasm)
   Genes: R0011_RS02865

70. fatty-acid--CoA ligase (ISO16) (FACOALI16), EC 6.2.1.3
   ATP + Coenzyme A + Fatty acid (iso-C16:0) <-> AMP + fa6coa,Iso-C16:0 CoA Isohexadecanoyl-CoA + Diphosphate  (cytoplasm)
   Genes: R0011_RS02865

71. fatty-acid--CoA ligase (ISO17) (FACOALI17), EC 6.2.1.3
   ATP + Coenzyme A + Fatty acid (Iso-C17:0) <-> AMP + fa11coa, Iso-C17:0 CoA Isoheptadecanoyl-CoA + Diphosphate  (cytoplasm)
   Genes: R0011_RS02865

72. beta-ketoacyl-ACP synthase (KAS14), EC 2.3.1.41
   Acetyl-ACP + proton + Malonyl-[acyl-carrier protein] -> acyl carrier protein + Acetoacetyl-ACP + Carbon dioxide  (cytoplasm)
   Genes: R0011_RS01505 and R0011_RS01480

73. 3-oxoacyl-[acyl-carrier-protein] reductase (n-C4:0) (3OAR40), EC 1.1.1.100
   Acetoacetyl-ACP + proton + Nicotinamide adenine dinucleotide phosphate - reduced <-> (3R)-3-Hydroxyacyl-[acyl-carrier protein] + Nicotinamide adenine dinucleotide phosphate  (cytoplasm)
   Genes: R0011_RS05270 or R0011_RS01500 or R0011_RS07915 or R0011_RS05310 or R0011_RS13165

74. 3-hydroxyacyl-[acyl-carrier-protein] dehydratase (n-C4:0) (3HAD40), EC 4.2.1.59
   (3R)-3-Hydroxyacyl-[acyl-carrier protein] -> But-2-enoyl-[acyl-carrier protein] + Water  (cytoplasm)

75. enoyl-[acyl-carrier-protein] reductase (NADH) (n-C4:0) (EAR40x), EC 1.3.1.9
   But-2-enoyl-[acyl-carrier protein] + proton + Nicotinamide adenine dinucleotide - reduced -> Butyryl-ACP (n-C4:0ACP) + Nicotinamide adenine dinucleotide  (cytoplasm)

76. 3-oxoacyl-[acyl-carrier-protein] synthase (n-C6:0) (3OAS60), EC 2.3.1.41
   Butyryl-ACP (n-C4:0ACP) + proton + Malonyl-[acyl-carrier protein] -> 3-Oxohexanoyl-[acyl-carrier protein] + acyl carrier protein + Carbon dioxide  (cytoplasm)
   Genes: R0011_RS01480 and R0011_RS01505

77. 3-oxoacyl-[acyl-carrier-protein] reductase (n-C6:0) (3OAR60), EC 1.1.1.100
   3-Oxohexanoyl-[acyl-carrier protein] + proton + Nicotinamide adenine dinucleotide phosphate - reduced <-> (R)-3-Hydroxyhexanoyl-[acyl-carrier protein] + Nicotinamide adenine dinucleotide phosphate  (cytoplasm)
   Genes: R0011_RS07915 or R0011_RS13165 or R0011_RS05310 or R0011_RS05270 or R0011_RS01500

78. 3-hydroxyacyl-[acyl-carrier-protein] dehydratase (n-C6:0) (3HAD60), EC 4.2.1.59
   (R)-3-Hydroxyhexanoyl-[acyl-carrier protein] -> Water + trans-Hex-2-enoyl-[acyl-carrier protein]  (cytoplasm)

79. enoyl-[acyl-carrier-protein] reductase (NADH) (n-C6:0) (EAR60x), EC 1.3.1.9
   proton + Nicotinamide adenine dinucleotide - reduced + trans-Hex-2-enoyl-[acyl-carrier protein] -> Hexanoyl-ACP (n-C6:0ACP) + Nicotinamide adenine dinucleotide  (cytoplasm)

80. 3-oxoacyl-[acyl-carrier-protein] synthase (n-C8:0) (3OAS80), EC 2.3.1.41
   proton + Hexanoyl-ACP (n-C6:0ACP) + Malonyl-[acyl-carrier protein] -> 3-Oxooctanoyl-[acyl-carrier protein] + acyl carrier protein + Carbon dioxide  (cytoplasm)
   Genes: R0011_RS01505 and R0011_RS01480

81. 3-oxoacyl-[acyl-carrier-protein] reductase (n-C8:0) (3OAR80), EC 1.1.1.100
   3-Oxooctanoyl-[acyl-carrier protein] + proton + Nicotinamide adenine dinucleotide phosphate - reduced <-> (R)-3-Hydroxyoctanoyl-[acyl-carrier protein] + Nicotinamide adenine dinucleotide phosphate  (cytoplasm)
   Genes: R0011_RS01500 or R0011_RS05270 or R0011_RS07915 or R0011_RS05310 or R0011_RS13165

82. 3-hydroxyacyl-[acyl-carrier-protein] dehydratase (n-C8:0) (3HAD80), EC 4.2.1.59
   (R)-3-Hydroxyoctanoyl-[acyl-carrier protein] -> Water + trans-Oct-2-enoyl-[acyl-carrier protein]  (cytoplasm)

83. enoyl-[acyl-carrier-protein] reductase (NADH) (n-C8:0) (EAR80x), EC 1.3.1.9
   proton + Nicotinamide adenine dinucleotide - reduced + trans-Oct-2-enoyl-[acyl-carrier protein] -> Nicotinamide adenine dinucleotide + Octanoyl-ACP (n-C8:0ACP)  (cytoplasm)

84. 3-oxoacyl-[acyl-carrier-protein] synthase (n-C10:0) (3OAS100), EC 2.3.1.41
   proton + Malonyl-[acyl-carrier protein] + Octanoyl-ACP (n-C8:0ACP) -> 3-Oxodecanoyl-[acyl-carrier protein] + acyl carrier protein + Carbon dioxide  (cytoplasm)
   Genes: R0011_RS01505 and R0011_RS01480

85. 3-oxoacyl-[acyl-carrier-protein] reductase (n-C10:0) (3OAR100), EC 1.1.1.100
   3-Oxodecanoyl-[acyl-carrier protein] + proton + Nicotinamide adenine dinucleotide phosphate - reduced <-> (R)-3-Hydroxydecanoyl-[acyl-carrier protein] + Nicotinamide adenine dinucleotide phosphate  (cytoplasm)
   Genes: R0011_RS05270 or R0011_RS01500 or R0011_RS13165 or R0011_RS05310 or R0011_RS07915

86. 3-hydroxyacyl-[acyl-carrier-protein] dehydratase (n-C10:0) (3HAD100), EC 4.2.1.59
   (R)-3-Hydroxydecanoyl-[acyl-carrier protein] -> Water + trans-Dec-2-enoyl-[acyl-carrier protein]  (cytoplasm)

87. enoyl-[acyl-carrier-protein] reductase (NADH) (n-C10:0) (EAR100x), EC 1.3.1.9
   proton + Nicotinamide adenine dinucleotide - reduced + trans-Dec-2-enoyl-[acyl-carrier protein] -> Decanoyl-ACP (n-C10:0ACP) + Nicotinamide adenine dinucleotide  (cytoplasm)

88. 3-oxoacyl-[acyl-carrier-protein] synthase (n-C12:0) (3OAS120), EC 2.3.1.41
   Decanoyl-ACP (n-C10:0ACP) + proton + Malonyl-[acyl-carrier protein] -> 3-Oxododecanoyl-[acyl-carrier protein] + acyl carrier protein + Carbon dioxide  (cytoplasm)
   Genes: R0011_RS01505 and R0011_RS01480

89. 3-oxoacyl-[acyl-carrier-protein] reductase (n-C12:0) (3OAR120), EC 1.1.1.100
   3-Oxododecanoyl-[acyl-carrier protein] + proton + Nicotinamide adenine dinucleotide phosphate - reduced <-> (R)-3-Hydroxydodecanoyl-[acyl-carrier protein] + Nicotinamide adenine dinucleotide phosphate  (cytoplasm)
   Genes: R0011_RS07915 or R0011_RS13165 or R0011_RS05310 or R0011_RS05270 or R0011_RS01500

90. 3-hydroxyacyl-[acyl-carrier-protein] dehydratase (n-C12:0) (3HAD120), EC 4.2.1.59
   (R)-3-Hydroxydodecanoyl-[acyl-carrier protein] -> Water + trans-Dodec-2-enoyl-[acyl-carrier protein]  (cytoplasm)

91. enoyl-[acyl-carrier-protein] reductase (NADH) (n-C12:0) (EAR120x), EC 1.3.1.9
   proton + Nicotinamide adenine dinucleotide - reduced + trans-Dodec-2-enoyl-[acyl-carrier protein] -> Dodecanoyl-ACP (n-C12:0ACP) + Nicotinamide adenine dinucleotide  (cytoplasm)

92. 3-oxoacyl-[acyl-carrier-protein] synthase (n-C14:0) (3OAS140), EC 2.3.1.41
   Dodecanoyl-ACP (n-C12:0ACP) + proton + Malonyl-[acyl-carrier protein] -> 3-Oxotetradecanoyl-[acyl-carrier protein] + acyl carrier protein + Carbon dioxide  (cytoplasm)
   Genes: R0011_RS01480 and R0011_RS01505

93. 3-oxoacyl-[acyl-carrier-protein] reductase (n-C14:0) (3OAR140), EC 1.1.1.100
   3-Oxotetradecanoyl-[acyl-carrier protein] + proton + Nicotinamide adenine dinucleotide phosphate - reduced <-> (R)-3-Hydroxytetradecanoyl-[acyl-carrier protein] + Nicotinamide adenine dinucleotide phosphate  (cytoplasm)
   Genes: R0011_RS01500 or R0011_RS05270 or R0011_RS05310 or R0011_RS13165 or R0011_RS07915

94. 3-hydroxyacyl-[acyl-carrier-protein] dehydratase (n-C14:0) (3HAD140), EC 4.2.1.59
   (R)-3-Hydroxytetradecanoyl-[acyl-carrier protein] -> Water + trans-Tetradec-2-enoyl-[acyl-carrier protein]  (cytoplasm)

95. enoyl-[acyl-carrier-protein] reductase (NADH) (n-C14:0) (EAR140x), EC 1.3.1.9
   proton + Nicotinamide adenine dinucleotide - reduced + trans-Tetradec-2-enoyl-[acyl-carrier protein] -> Myristoyl-ACP (n-C14:0ACP) + Nicotinamide adenine dinucleotide  (cytoplasm)

96. 3-oxoacyl-[acyl-carrier-protein] synthase (n-C16:0) (3OAS160), EC 2.3.1.41
   proton + Malonyl-[acyl-carrier protein] + Myristoyl-ACP (n-C14:0ACP) -> 3-Oxohexadecanoyl-[acyl-carrier protein] + acyl carrier protein + Carbon dioxide  (cytoplasm)
   Genes: R0011_RS01505 and R0011_RS01480

97. 3-oxoacyl-[acyl-carrier-protein] reductase (n-C16:0) (3OAR160), EC 1.1.1.100
   3-Oxohexadecanoyl-[acyl-carrier protein] + proton + Nicotinamide adenine dinucleotide phosphate - reduced <-> R-3-hydroxypalmitoyl-[acyl-carrier protein] + Nicotinamide adenine dinucleotide phosphate  (cytoplasm)
   Genes: R0011_RS05270 or R0011_RS01500 or R0011_RS13165 or R0011_RS05310 or R0011_RS07915

98. 3-hydroxyacyl-[acyl-carrier-protein] dehydratase (n-C16:0) (3HAD160), EC 4.2.1.59
   R-3-hydroxypalmitoyl-[acyl-carrier protein] -> Water + trans-Hexadec-2-enoyl-[acyl-carrier protein]  (cytoplasm)

99. enoyl-[acyl-carrier-protein] reductase (NADH) (n-C16:0) (EAR160x), EC 1.3.1.9
   proton + Nicotinamide adenine dinucleotide - reduced + trans-Hexadec-2-enoyl-[acyl-carrier protein] -> Nicotinamide adenine dinucleotide + Palmitoyl-ACP (n-C16:0ACP)  (cytoplasm)

100. 3-oxoacyl-[acyl-carrier-protein] synthase (n-C18:0) (3OAS180), EC 2.3.1.41
   proton + Malonyl-[acyl-carrier protein] + Palmitoyl-ACP (n-C16:0ACP) -> 3-Oxooctadecanoyl-[acyl-carrier protein] + acyl carrier protein + Carbon dioxide  (cytoplasm)
   Genes: R0011_RS01505 and R0011_RS01480

101. 3-oxoacyl-[acyl-carrier-protein] reductase (n-C18:0) (3OAR180), EC 1.1.1.100
   3-Oxooctadecanoyl-[acyl-carrier protein] + proton + Nicotinamide adenine dinucleotide phosphate - reduced <-> (R)-3-Hydroxyoctadecanoyl-[acyl-carrier protein] + Nicotinamide adenine dinucleotide phosphate  (cytoplasm)
   Genes: R0011_RS05310 or R0011_RS13165 or R0011_RS07915 or R0011_RS05270 or R0011_RS01500

102. 3-hydroxyacyl-[acyl-carrier-protein] dehydratase (n-C18:0) (3HAD180), EC 4.2.1.59
   (R)-3-Hydroxyoctadecanoyl-[acyl-carrier protein] -> Water + trans-octadec-2-enoyl-[acyl-carrier protein]  (cytoplasm)

103. enoyl-[acyl-carrier-protein] reductase (NADH) (n-C18:0) (EAR180x), EC 1.3.1.9
   proton + Nicotinamide adenine dinucleotide - reduced + trans-octadec-2-enoyl-[acyl-carrier protein] -> Nicotinamide adenine dinucleotide + Octadecanoyl-ACP (n-C18:0ACP)  (cytoplasm)